One subsystem of blankName (saracardoso/Metabolic_Models), a genome-scale metabolic model of Homo sapiens: 29 reactions and 23 genes.

reaction | equation | compartment | EC | gene rule | PMID
MAR01945 | H+ + NADPH + O2 + pregnenolone → 17alpha-hydroxypregnenolone + H2O + NADP+ | endoplasmic reticulum | 1.14.99.9 | CYP17A1 | -
MAR01960 | 17alpha-hydroxypregnenolone + NADPH + O2 ⇌ acetate + dehydroepiandrosterone + H2O + NADP+ | endoplasmic reticulum | 1.14.99.- | CYP17A1 or BCO2 | 7578007, 10049998, 7578007, 10049998
MAR01968 | dehydroepiandrosterone + NAD+ → 5-androstene-3,17-dione + H+ + NADH | endoplasmic reticulum | 1.1.1.145 | HSD3B1 or HSD3B2 | - Closed in the default model.
MAR01971 | 5-androstene-3,17-dione + H+ + NAD+ → 4-androstene-3,17-dione + NADH | endoplasmic reticulum | 5.3.3.1 | HSD3B1 or HSD3B2 | 2243100, 9536209 Closed in the default model.
MAR01974 | 4-androstene-3,17-dione + H+ + NADPH → NADP+ + testosterone | endoplasmic reticulum | 1.1.1.62, 1.1.1.64 | HSD17B6 or HSD17B2 or HSD17B1 or HSD17B3 or HSD17B7 or HSD17B12 or AKR1C3 or HSD17B11 or HSD17B8 | 10049998 Closed in the default model.
MAR01977 | H+ + NADPH + testosterone → 5-alpha-dihydrotestosterone + NADP+ | endoplasmic reticulum | 1.3.1.22 | SRD5A3 or SRD5A1 or SRD5A2 | 2339109, 1944596, 9208814, 17986282, 9536209 Closed in the default model.
MAR02015 | 4-androstene-3,17-dione + H+ + NADPH ⇌ 5alpha-androstane-3,17-dione + NADP+ | endoplasmic reticulum | 1.3.1.22 | SRD5A3 or SRD5A1 or SRD5A2 | -
MAR02017 | 5alpha-androstane-3,17-dione + H+ + NADH → androsterone + NAD+ | endoplasmic reticulum | 1.1.1.209, 1.1.1.213, 1.1.1.50 | AKR1C2 or AKR1C1 or AKR1C3 or AKR1C4 | - Closed in the default model.
MAR02019 | 5alpha-androstane-3,17-dione + H+ + NADPH → androsterone + NADP+ | endoplasmic reticulum | 1.1.1.209, 1.1.1.213, 1.1.1.50 | AKR1C2 or AKR1C1 or AKR1C3 or AKR1C4 | -
MAR02020 | androsterone sulfate + H2O ⇌ androsterone + H+ + sulfate | cytosol | 3.1.6.2 | STS | 2969800
MAR02025 | 5-alpha-dihydrotestosterone + H+ + sulfate ⇌ 5alpha-dihydrotestosterone-sulfate + H2O | cytosol | 3.1.6.2 | STS | 11886493
MAR01944 | H+ + NADPH + O2 + pregnenolone → 17alpha-hydroxypregnenolone + H2O + NADP+ | cytosol | 1.14.99.9 | CYP17A1 | 10406467
MAR01958 | 17alpha-hydroxypregnenolone + 2 H+ + 2 NADPH + O2 → acetaldehyde + dehydroepiandrosterone + 2 H2O + 2 NADP+ | cytosol | 4.1.2.30 | CYP17A1 | 10406467, 9536209 Closed in the default model.
MAR01967 | dehydroepiandrosterone + NAD+ → 5-androstene-3,17-dione + H+ + NADH | cytosol | 1.1.1.145 | HSD3B1 or HSD3B2 | - Closed in the default model.
MAR01970 | 5-androstene-3,17-dione + H+ + NAD+ → 4-androstene-3,17-dione + NADH | cytosol | 5.3.3.1 | HSD3B1 or HSD3B2 | 2243100, 9536209 Closed in the default model.
MAR01973 | 4-androstene-3,17-dione + H+ + NADPH → NADP+ + testosterone | cytosol | 1.1.1.62, 1.1.1.64 | HSD17B6 or HSD17B2 or HSD17B1 or HSD17B3 or HSD17B7 or HSD17B12 or AKR1C3 or HSD17B11 or HSD17B8 | 2197970, 8547185, 8075637, 9536209, 10049998
MAR01976 | H+ + NADPH + testosterone → 5-alpha-dihydrotestosterone + NADP+ | cytosol | 1.3.1.22 | SRD5A3 or SRD5A1 or SRD5A2 | 2339109, 1944596, 9208814, 17986282, 9536209 Closed in the default model.
MAR01978 | 5-alpha-dihydrotestosterone + H+ + NADPH ⇌ 5alpha-androstane-3alpha,17beta-diol + NADP+ | cytosol | 1.1.1.50 | AKR1C4 | 11134149, 10487690
MAR02014 | 4-androstene-3,17-dione + H+ + NADPH ⇌ 5alpha-androstane-3,17-dione + NADP+ | cytosol | 1.3.1.3, 1.3.99.6 | AKR1D1 | -
MAR02016 | 5alpha-androstane-3,17-dione + H+ + NADH → androsterone + NAD+ | cytosol | 1.1.1.209, 1.1.1.213, 1.1.1.50 | AKR1C2 or AKR1C1 or AKR1C3 or AKR1C4 | -
MAR02018 | 5alpha-androstane-3,17-dione + H+ + NADPH → androsterone + NADP+ | cytosol | 1.1.1.209, 1.1.1.213, 1.1.1.50 | AKR1C2 or AKR1C1 or AKR1C3 or AKR1C4 | - Closed in the default model.
MAR01969 | dehydroepiandrosterone + PAPS → dehydroepiandrosterone sulfate + H+ + PAP | cytosol | 2.8.2.4 | SULT1E1 | 7589785, 10049998
MAR01959 | 17alpha-hydroxypregnenolone + NADPH + O2 → acetate + dehydroepiandrosterone + H2O + NADP+ | cytosol | 1.14.99.- | CYP17A1 or BCO2 | 7578007, 10049998, 7578007, 10049998
MAR01962 | 17alpha-hydroxypregnenolone + PAPS → 17alpha-hydroxypregnenolone sulfate + H+ + PAP | cytosol | 2.8.2.2 | SULT2B1 | 1606923, 10049998
MAR01963 | 17alpha-hydroxypregnenolone sulfate + H2O → 17alpha-hydroxypregnenolone + H+ + sulfate | cytosol | 3.1.6.2 | STS | 1606923, 10049998 Closed in the default model.
MAR01982 | 17alpha-hydroxypregnenolone + NAD+ → H+ + NADH + pregn-5-ene-3,20-dione-17-ol | cytosol | 1.1.1.145 | HSD3B1 or HSD3B2 | 2243100, 2770297, 1944309, 12832414 Closed in the default model.
MAR01983 | pregn-5-ene-3,20-dione-17-ol → 17alpha-hydroxyprogesterone | cytosol | 5.3.3.1 | HSD3B1 or HSD3B2 | 2243100 Closed in the default model.
MAR01952 | PAPS + pregnenolone → H+ + PAP + pregnenolone sulfate | cytosol | 2.8.2.2 | SULT2B1 | -
MAR01953 | H2O + pregnenolone sulfate → H+ + pregnenolone + sulfate | cytosol | 3.1.6.2 | STS | 10049998, 1606923 Closed in the default model.

Genes: CYP17A1, SULT2B1, STS, BCO2, HSD3B1, HSD3B2, SULT1E1, HSD17B6, HSD17B2, HSD17B1, HSD17B3, HSD17B7, HSD17B12, AKR1C3, HSD17B11, HSD17B8, SRD5A3, SRD5A1, SRD5A2, AKR1C4, AKR1D1, AKR1C2, AKR1C1

Subsystem: Androgen metabolism